One subsystem of 1496.6009.PATRIC.KEGGprot.bhi (csbl/cdifficile_diet_interactions), a genome-scale metabolic model of an organism or community that the file does not name: 6 reactions and 3 genes.
The model file names no subsystems; reactions are grouped by the subsystem or pathway that their identifiers have in BiGG, VMH, KEGG or MetaCyc, so a group may be only a fragment of its pathway.
The model names genes by KEGG entries, such as psyt:DSAG12_01122. These are probably homologs, not this organism's own genes.

1. Isovaleryl-Coa Dehydrogenase, EC 1.3.8.4, 1.3.99.10, 1.3.99.3
   Isovaleryl-CoA + FAD <=> Dimethylacryloyl-CoA + FADH2  (cytosol)
   Genes: psyt:DSAG12_01122

2. (S)-Methylmalonate semialdehyde:NAD+ oxidoreductase, EC 1.2.1.3
   3-Oxo-2-methylpropanoate + H2O + NAD <=> Methylmalonate + NADH + 2 H+  (cytosol)
   Genes: cdf:CD630_22060

3. 3-methyl-2-oxobutanoate dehydrogenase, 4-Methyl-2-oxopentanoate transforming, EC 1.2.4.4
   4MOP + TPP + H+ <=> 3-Methyl-1-hydroxybutyl-TPP + CO2  (cytosol)
   Genes: vbs:EGM51_15505

4. 3-methyl-2-oxobutanoate dehydrogenase, 3-Methyl-2-oxopentanoate transforming, EC 1.2.4.4
   3MOP + TPP + H+ <=> 2-Methyl-1-hydroxybutyl-TPP + CO2  (cytosol)
   Genes: vbs:EGM51_15505

5. 3-methyl-2-oxobutanoate dehydrogenase, 2-Methyl-1-hydroxypropyl-ThPP transforming, EC 1.2.4.4
   2-Methyl-1-hydroxypropyl-TPP + Lipoamide <=> TPP + S-(2-Methylpropionyl)-dihydrolipoamide  (cytosol)
   Genes: vbs:EGM51_15505

6. 3-methyl-2-oxobutanoate dehydrogenase, EC 1.2.4.4
   TPP + H+ + 3-Methyl-2-oxobutanoate <=> CO2 + 2-Methyl-1-hydroxypropyl-TPP  (cytosol)
   Genes: vbs:EGM51_15505

Genes: vbs:EGM51_15505, psyt:DSAG12_01122, cdf:CD630_22060

Subsystem: Valine, leucine and isoleucine degradation